dTDP-4-O-demethyl-beta-L-noviose biosynthesis in Bacteroides uniformis ATCC 8492
Subsystem of Generated by homology with MetaCyc database (JunGeng/Microbiota-D3), a genome-scale metabolic model of Bacteroides uniformis ATCC 8492. It holds 3 reactions and 3 genes.

1. glucose-1-phosphate thymidylyltransferase;dTDP-glucose pyrophosphorylase, EC 2.7.7.24
   alpha-D-glucopyranose 1-phosphate + H+ + dTTP → dTDP-alpha-D-glucose + diphosphate  (system)
   Genes: rfbA

2. dTDP-glucose 4,6-dehydratase;dTDP-D-glucose 4,6-dehydratase;dTDP-glucose-4,6-dehydratase, EC 4.2.1.46
   dTDP-alpha-D-glucose → dTDP-4-dehydro-6-deoxy-alpha-D-glucopyranose + H2O  (system)
   Genes: rfbB

3. dTDP-4-dehydro-6-deoxy-alpha-D-glucose 3,5-epimerase;dTDP-4-dehydrorhamnose 3,5-epimerase;dTDP-4-keto-6-deoxyglucose 3,5-epimerase;dTDP-4-dehydro-6-deoxy-glucose-3,5-epimerase;dTDP-alpha-L-rhamnose synthase, EC 5.1.3.13
   dTDP-4-dehydro-6-deoxy-alpha-D-glucopyranose → dTDP-4-dehydro-beta-L-rhamnose  (system)
   Genes: rfbC

Genes: rfbA, rfbB, rfbC